Alternate Carbon Metabolism in an organism or community that the file does not name
Subsystem of SRR9274688.asm1 (Gibbons-Lab/2021_microbiome_course_data), a genome-scale metabolic model of an organism or community that the file does not name. It holds 122 reactions and 114 genes.
The model file names no subsystems; reactions are grouped by the subsystem or pathway that their identifiers have in BiGG, VMH, KEGG or MetaCyc, so a group may be only a fragment of its pathway.

1. S-Propane-1,2-diol facilitated transport (12PPDt)
   (S)-Propane-1,2-diol [extracellular space] <-> (S)-Propane-1,2-diol [cytosol]
   Genes: k141_275_30

2. Lacaldehyde reductase (S-propane-1,2-diol forming) (LCARS), EC 1.1.1.77
   H+ + L-Lactaldehyde + Nicotinamide adenine dinucleotide - reduced <-> (S)-Propane-1,2-diol + Nicotinamide adenine dinucleotide  (cytosol)
   Genes: k141_143_14

3. 1,3-propanediol dehydrogenase (13PPDH2)
   3-Hydroxypropanal + H+ + Nicotinamide adenine dinucleotide phosphate - reduced <-> 1,3-Propanediol + Nicotinamide adenine dinucleotide phosphate  (cytosol)
   Genes: k141_137_33

4. 2-dehydro-D-gluconate reductase (NADH) (2DGLCNRx)
   2-Dehydro-D-gluconate + H+ + Nicotinamide adenine dinucleotide - reduced -> D-Gluconate + Nicotinamide adenine dinucleotide  (cytosol)
   Genes: k141_196_154

5. 5-keto-D-gluconate 5-reductase (5DKGR)
   D-Gluconate + Nicotinamide adenine dinucleotide <-> 5-Dehydro-D-gluconate + H+ + Nicotinamide adenine dinucleotide - reduced  (cytosol)
   Genes: k141_261_2

6. 5-dehydro-D-gluconate reductase (5DGLCNR), EC 1.1.1.69
   5-Dehydro-D-gluconate + H+ + Nicotinamide adenine dinucleotide phosphate - reduced -> D-Gluconate + Nicotinamide adenine dinucleotide phosphate  (cytosol)
   Genes: k141_261_2

7. Gluconokinase (GNK), EC 2.7.1.12
   ATP + D-Gluconate -> 6-Phospho-D-gluconate + ADP + H+  (cytosol)

8. 2-dehydro-D-gluconate reductase (NADPH) (2DGLCNRy), EC 1.1.1.215
   2-Dehydro-D-gluconate + H+ + Nicotinamide adenine dinucleotide phosphate - reduced -> D-Gluconate + Nicotinamide adenine dinucleotide phosphate  (cytosol)
   Genes: k141_196_154

9. N-acetylmuramate 6-phosphate hydrolase (ACM6PH), EC 4.2.1.126
   N-acetylmuramate 6-phosphate + H2O -> N-Acetyl-D-glucosamine 6-phosphate + D-Lactate  (cytosol)
   Genes: k141_253_91

10. N-acetylglucosamine-6-phosphate deacetylase (AGDC), EC 3.5.1.25
   N-Acetyl-D-glucosamine 6-phosphate + H2O -> Acetate + D-Glucosamine 6-phosphate  (cytosol)
   Genes: k141_190_22 or k141_206_51 or k141_206_52

11. Glucosamine-6-phosphate deaminase (G6PDA), EC 3.5.99.6
   D-Glucosamine 6-phosphate + H2O -> D-Fructose 6-phosphate + Ammonium  (cytosol)
   Genes: k141_161_14

12. D-fructose 6-phosphate phosphatase (F6PP)
   D-Fructose 6-phosphate + H2O -> D-Fructose + Phosphate  (cytosol)
   Genes: k141_231_17 or k141_275_38

13. Hexokinase (D-fructose:ATP) (HEX7), EC 2.7.1.1, 2.7.1.4
   ATP + D-Fructose -> ADP + D-Fructose 6-phosphate + H+  (cytosol)
   Genes: k141_113_183 or k141_115_4 or k141_151_21 or k141_189_11 or k141_276_2

14. Mannose-6-phosphate isomerase (MAN6PI), EC 5.3.1.8
   D-Mannose 6-phosphate <-> D-Fructose 6-phosphate  (cytosol)
   Genes: k141_203_2 or k141_239_34 or k141_33_31 or k141_86_35

15. Xylose isomerase (XYLI2), EC 5.3.1.5
   D-Glucose <-> D-Fructose  (cytosol)
   Genes: k141_268_3

16. N-Acetylneuraminate lyase (ACNML), EC 4.1.3.3
   N-Acetylneuraminate -> N-Acetyl-D-mannosamine + Pyruvate  (cytosol)
   Genes: k141_108_20 or k141_246_7

17. Methylisocitrate lyase (MCITL2), EC 4.1.3.30
   Methylisocitrate <-> Pyruvate + Succinate  (cytosol)

18. 3-oxoacid CoA-transferase (Succinyl-CoA: 3-methylbutanoate) (OCOAT2r)
   3-Methylbutanoic acid + Succinyl-CoA <-> Isovaleryl-CoA + Succinate  (cytosol)
   Genes: k141_92_15

19. Propanoyl-CoA: succinate CoA-transferase (PPCSCT), EC 2.8.3.1
   Propanoyl-CoA + Succinate -> Propionate (n-C3:0) + Succinyl-CoA  (cytosol)
   Genes: k141_92_15

20. Acetate-CoA ligase (ADP-forming) (ACCOAL), EC 6.2.1.13
   ATP + Coenzyme A + Propionate (n-C3:0) -> ADP + Phosphate + Propanoyl-CoA  (cytosol)
   Genes: k141_143_27

21. 2-methylcitrate synthase (MCITS), EC 2.3.3.5
   H2O + Oxaloacetate + Propanoyl-CoA -> 2-Methylcitrate + Coenzyme A + H+  (cytosol)
   Genes: k141_178_21

22. 2-methylcitrate dehydratase (MCITD), EC 4.2.1.79
   2-Methylcitrate -> Cis-2-Methylaconitate + H2O  (cytosol)

23. 2-methylisocitrate dehydratase (MICITDr), EC 4.2.1.99
   Cis-2-Methylaconitate + H2O <-> Methylisocitrate  (cytosol)
   Genes: k141_178_19

24. Phosphate acetyltransferase (PTA2), EC 2.3.1.222, 2.3.1.8
   Phosphate + Propanoyl-CoA -> Coenzyme A + Propanoyl phosphate  (cytosol)
   Genes: k141_152_9 or k141_253_52

25. Propionate kinase (PPAKr), EC 2.7.2.15
   ADP + Propanoyl phosphate <-> ATP + Propionate (n-C3:0)  (cytosol)
   Genes: k141_253_51

26. Methylmalonyl-CoA mutase (MMM)
   Succinyl-CoA -> (S)-Methylmalonyl-CoA  (cytosol)
   Genes: k141_166_25

27. Methylmalonyl-CoA decarboxylase (MMCD), EC 4.1.1.41, 4.1.1.9
   H+ + (S)-Methylmalonyl-CoA -> CO2 + Propanoyl-CoA  (cytosol)
   Genes: k141_238_18

28. Methylmalonyl-CoA epimerase (MME), EC 5.1.99.1
   (R)-Methylmalonyl-CoA <-> (S)-Methylmalonyl-CoA  (cytosol)
   Genes: k141_238_19

29. Methylmalonyl-CoA mutase (MMM2), EC 5.4.99.2
   Succinyl-CoA -> (R)-Methylmalonyl-CoA  (cytosol)
   Genes: k141_166_25 or (k141_166_24 and k141_166_25)

30. Alcohol dehydrogenase (glycerol) (ALCD19), EC 1.1.1.21, 1.1.1.72
   D-Glyceraldehyde + H+ + Nicotinamide adenine dinucleotide - reduced <-> Glycerol + Nicotinamide adenine dinucleotide  (cytosol)
   Genes: k141_143_14 or k141_173_3 or k141_190_1 or k141_193_25

31. Alcohol dehydrogenase (butanol) (ALCD4), EC 1.1.1.-
   Butanol + Nicotinamide adenine dinucleotide <-> Butanal + H+ + Nicotinamide adenine dinucleotide - reduced  (cytosol)
   Genes: k141_143_14

32. Aldehyde dehydrogenase (butanal, NAD) (ALDD4)
   Butanal + H2O + Nicotinamide adenine dinucleotide -> Butyrate (n-C4:0) + 2 H+ + Nicotinamide adenine dinucleotide - reduced  (cytosol)

33. Acetyl-CoA:butyrate-CoA transferase (BUTCT), EC 2.8.3.8
   Acetyl-CoA + Butyrate (n-C4:0) -> Acetate + Butanoyl-CoA  (cytosol)

34. Aldehyde dehydrogenase (propanal, NADP) (ALDD3y)
   H2O + Nicotinamide adenine dinucleotide phosphate + Propanal -> 2 H+ + Nicotinamide adenine dinucleotide phosphate - reduced + Propionate (n-C3:0)  (cytosol)
   Genes: k141_137_33

35. Altronate hydrolase (ALTRH), EC 4.2.1.7
   D-Altronate -> 2-Dehydro-3-deoxy-D-gluconate + H2O  (cytosol)
   Genes: k141_137_75

36. 2-dehydro-3-deoxygluconokinase (DDGLK), EC 2.7.1.178, 2.7.1.45
   2-Dehydro-3-deoxy-D-gluconate + ATP -> 2-Dehydro-3-deoxy-D-gluconate 6-phosphate + ADP + H+  (cytosol)
   Genes: k141_137_73

37. L-fucose isomerase (ARABDI), EC 5.3.1.3
   D Arabinose <-> D-Ribulose  (cytosol)
   Genes: k141_137_102

38. L-arabinose isomerase (ARAI), EC 5.3.1.4, 5.3.1.5
   L-Arabinose <-> L-Ribulose  (cytosol)
   Genes: k141_33_40

39. L-ribulokinase (L-ribulose) (RBK_L1), EC 2.7.1.16
   ATP + L-Ribulose -> ADP + H+ + L-Ribulose 5-phosphate  (cytosol)
   Genes: k141_268_4 or k141_33_41

40. L-ribulose-phosphate 4-epimerase (RBP4E), EC 5.1.3.4
   L-Ribulose 5-phosphate <-> D-Xylulose 5-phosphate  (cytosol)
   Genes: k141_110_5 or k141_33_39

41. 3,5-cyclic-nucleotide phosphodiesterase (CDGUNPD)
   Cyclic diguanosine monophosphate + H2O -> 5-Phosphoguanylyl(3->5)guanosine + H+  (cytosol)
   Genes: k141_114_11 or k141_269_13 or k141_273_6 or k141_293_10 or k141_39_15

42. 2,5-diketo-D-gluconate reductase (DKGLCNR1)
   2,5-diketo-D-gluconate + H+ + Nicotinamide adenine dinucleotide phosphate - reduced -> 2-Dehydro-L-gulonate + Nicotinamide adenine dinucleotide phosphate  (cytosol)

43. 2-Dehydro-L-gulonate reductase to gluconate (NADH) (2DGULRGx)
   2-Dehydro-L-gulonate + H+ + Nicotinamide adenine dinucleotide - reduced -> D-Gluconate + Nicotinamide adenine dinucleotide  (cytosol)
   Genes: k141_196_154

44. 2-Dehydro-L-gulonate reductase to gluconate (NADPH) (2DGULRGy)
   2-Dehydro-L-gulonate + H+ + Nicotinamide adenine dinucleotide phosphate - reduced -> D-Gluconate + Nicotinamide adenine dinucleotide phosphate  (cytosol)
   Genes: k141_196_154

45. 2,5-diketo-D-gluconate reductase (NADH) (DKGLCNR2x)
   2,5-diketo-D-gluconate + H+ + Nicotinamide adenine dinucleotide - reduced -> 5-Dehydro-D-gluconate + Nicotinamide adenine dinucleotide  (cytosol)
   Genes: k141_196_154

46. 2,5-diketo-D-gluconate reductase (NADPH) (DKGLCNR2y), EC 1.1.1.215
   2,5-diketo-D-gluconate + H+ + Nicotinamide adenine dinucleotide phosphate - reduced -> 5-Dehydro-D-gluconate + Nicotinamide adenine dinucleotide phosphate  (cytosol)
   Genes: k141_196_154

47. Deoxyribokinase (DRBK), EC 2.7.1.15
   ATP + Deoxyribose -> 2-Deoxy-D-ribose 5-phosphate + ADP + H+  (cytosol)
   Genes: k141_276_2

48. Deoxyribose-phosphate aldolase (DRPA), EC 4.1.2.4
   2-Deoxy-D-ribose 5-phosphate -> Acetaldehyde + Glyceraldehyde 3-phosphate  (cytosol)
   Genes: k141_22_20

49. Aldehyde dehydrogenase (acetaldehyde, NADP) (ALDD2y), EC 1.2.1.-, 1.2.1.4, 1.2.1.5
   Acetaldehyde + H2O + Nicotinamide adenine dinucleotide phosphate -> Acetate + 2 H+ + Nicotinamide adenine dinucleotide phosphate - reduced  (cytosol)
   Genes: k141_131_3 or k141_137_33 or k141_257_17

50. Tagatose-bisphosphate aldolase (TGBPA), EC 4.1.2.40
   D-Tagatose 1,6-biphosphate <-> Dihydroxyacetone phosphate + Glyceraldehyde 3-phosphate  (cytosol)
   Genes: k141_238_14

51. Alkaline phosphatase (ALKP), EC 3.1.3.1, 3.1.3.2
   Dihydroxyacetone phosphate + H2O -> Dihydroxyacetone + Phosphate  (cytosol)
   Genes: k141_253_37 or k141_25_33 or k141_92_83

52. Dihydroxyacetone phosphotransferase (DHAPT), EC 2.7.1.121
   Dihydroxyacetone + Phosphoenolpyruvate -> Dihydroxyacetone phosphate + Pyruvate  (cytosol)
   Genes: k141_192_19

53. L-fuculose 1-phosphate aldolase (FCLPA), EC 4.1.2.17
   L-Fuculose 1-phosphate <-> Dihydroxyacetone phosphate + L-Lactaldehyde  (cytosol)
   Genes: k141_33_39

54. Glycerol-3-phosphate dehydrogenase (NADP) (G3PD2), EC 1.1.1.94
   Glycerol 3-phosphate + Nicotinamide adenine dinucleotide phosphate <-> Dihydroxyacetone phosphate + H+ + Nicotinamide adenine dinucleotide phosphate - reduced  (cytosol)
   Genes: k141_292_13

55. Rhamnulose-1-phosphate aldolase (RMPA), EC 4.1.2.19
   L-Rhamnulose 1-phosphate <-> Dihydroxyacetone phosphate + L-Lactaldehyde  (cytosol)
   Genes: k141_143_15 or k141_143_18

56. D(-)-tartrate dehydratase (DTARTD), EC 4.2.1.81
   D-tartrate -> H2O + Oxaloacetate  (cytosol)
   Genes: k141_195_103

57. D-fructose 1-phosphate phosphatase (F1PP)
   D-Fructose 1-phosphate + H2O -> D-Fructose + Phosphate  (cytosol)
   Genes: k141_231_17 or k141_275_38

58. L-fucose isomerase (FCI), EC 5.3.1.3
   L-Fucose <-> L-fuculose  (cytosol)
   Genes: k141_137_102

59. L-fuculokinase (FCLK), EC 2.7.1.51
   ATP + L-fuculose -> ADP + L-Fuculose 1-phosphate + H+  (cytosol)

60. Beta-fructofuranosidase (FFSD), EC 3.2.1.26
   H2O + Sucrose 6-phosphate -> D-Fructose + D-Glucose 6-phosphate  (cytosol)
   Genes: k141_189_13

61. Phosphoglucomutase (PGMT), EC 5.4.2.2, 5.4.2.5, 5.4.2.8
   D-Glucose 1-phosphate <-> D-Glucose 6-phosphate  (cytosol)
   Genes: k141_110_1 or k141_132_4 or k141_240_6 or k141_292_9 or k141_48_39

62. Glycerol-3-phosphatase (G3PT), EC 3.1.3.2, 3.1.3.21
   Glycerol 3-phosphate + H2O -> Glycerol + Phosphate  (cytosol)
   Genes: k141_275_38

63. Galactarate dehydratase (GALCTD), EC 4.2.1.42
   D-Galactarate -> 5-Dehydro-4-deoxy-D-glucarate + H2O  (cytosol)
   Genes: k141_137_75 or k141_275_34

64. 5-dehydro-4-deoxyglucarate aldolase (GLCRAL), EC 4.1.2.20
   5-Dehydro-4-deoxy-D-glucarate -> 2-Hydroxy-3-oxopropanoate + Pyruvate  (cytosol)

65. Hydroxypyruvate isomerase (HPYRI), EC 5.3.1.22
   Hydroxypyruvate <-> 2-Hydroxy-3-oxopropanoate  (cytosol)

66. Aldose-1-epimerase (GALM2pp), EC 5.1.3.3
   Beta D-Galactose -> D-Galactose  (periplasm)
   Genes: k141_48_95

67. A-galactosidase (melibiose) (GALS3), EC 3.2.1.22
   H2O + Melibiose -> D-Galactose + D-Glucose  (cytosol)
   Genes: k141_144_5 or k141_225_9 or k141_40_6

68. Galactokinase (GALKr), EC 2.7.1.6
   ATP + D-Galactose <-> ADP + Alpha-D-Galactose 1-phosphate + H+  (cytosol)
   Genes: k141_33_34

69. Gamma-glutamyl-gamma-aminobutyric acid hydrolase (GGGABAH), EC 3.5.1.94
   Gamma-glutamyl-gamma aminobutyric acid + H2O -> 4-Aminobutanoate + L-Glutamate  (cytosol)
   Genes: k141_40_7

70. Gamma glutamyl putrescine synthase (GGPTRCS), EC 6.3.1.11
   ATP + L-Glutamate + Putrescine -> ADP + Gamma-glutamyl-putrescine + H+ + Phosphate  (cytosol)

71. Gamma glutamyl putrescine oxidase (GGPTRCO)
   Gamma-glutamyl-putrescine + H2O + O2 -> Gamma-glutamyl-gamma-butyraldehyde + Hydrogen peroxide + Ammonium  (cytosol)

72. Galactitol-1-phosphate dehydrogenase (GLTPD), EC 1.1.1.251
   Galactitol 1-phosphate + Nicotinamide adenine dinucleotide <-> H+ + Nicotinamide adenine dinucleotide - reduced + D-Tagatose 6-phosphate  (cytosol)
   Genes: k141_190_1

73. Phosphofructokinase (PFK_2), EC 2.7.1.11, 2.7.1.144, 2.7.1.56
   ATP + D-Tagatose 6-phosphate -> ADP + H+ + D-Tagatose 1,6-biphosphate  (cytosol)
   Genes: k141_178_28 or k141_231_23

74. Glycolate oxidase (GLYCTO4)
   2-Demethylmenaquinone 8 + Glycolate -> 2-Demethylmenaquinol 8 + Glyoxylate  (cytosol)

75. Glucuronate isomerase (D-galacturonate) (GUI2), EC 5.3.1.12
   D-Galacturonate <-> D-Tagaturonate  (cytosol)
   Genes: k141_55_2

76. Tagaturonate reductase (TAGURr), EC 1.1.1.58
   D-Altronate + Nicotinamide adenine dinucleotide <-> H+ + Nicotinamide adenine dinucleotide - reduced + D-Tagaturonate  (cytosol)
   Genes: k141_55_4

77. Hydroxypyruvate reductase (NADH) (HPYRRx), EC 1.1.1.26, 1.1.1.29, 1.1.1.81
   H+ + Hydroxypyruvate + Nicotinamide adenine dinucleotide - reduced -> (R)-Glycerate + Nicotinamide adenine dinucleotide  (cytosol)
   Genes: k141_110_67 or k141_142_22 or k141_196_154 or k141_231_28

78. Hydroxypyruvate reductase (NADPH) (HPYRRy), EC 1.1.1.79, 1.1.1.81
   H+ + Hydroxypyruvate + Nicotinamide adenine dinucleotide phosphate - reduced -> (R)-Glycerate + Nicotinamide adenine dinucleotide phosphate  (cytosol)
   Genes: k141_196_154 or k141_231_28

79. B-galactosidase (LACZ), EC 3.2.1.108, 3.2.1.23
   H2O + Lactose -> D-Galactose + D-Glucose  (cytosol)
   Genes: k141_113_1 or k141_140_2 or k141_263_5 or k141_40_10 or k141_57_25

80. B-galactosidase (LACZpp), EC 3.2.1.108, 3.2.1.23
   H2O + Lactose -> D-Galactose + D-Glucose  (periplasm)
   Genes: k141_119_58 or k141_161_23 or k141_190_46

81. Lyxose isomerase (LYXI), EC 5.3.1.-
   L-Lyxose -> L-Xylulose  (cytosol)
   Genes: k141_143_17

82. L-xylulokinase (XYLK2), EC 2.7.1.53
   ATP + L-Xylulose -> ADP + H+ + L-Xylulose 5-phosphate  (cytosol)

83. L-xylulose 5-phosphate 3-epimerase (X5PL3E), EC 5.-.-.-, 5.1.3.22
   L-Xylulose 5-phosphate -> L-Ribulose 5-phosphate  (cytosol)

84. Malate decarboxylating oxidoreductase (decarboxylating) (MALDDH), EC 1.1.1.83
   D-Malate + Nicotinamide adenine dinucleotide -> CO2 + Nicotinamide adenine dinucleotide - reduced + Pyruvate  (cytosol)
   Genes: k141_220_6

85. Mannonate oxidoreductase (MANAO), EC 1.1.1.57
   D-Mannonate + Nicotinamide adenine dinucleotide <-> D-Fructuronate + H+ + Nicotinamide adenine dinucleotide - reduced  (cytosol)
   Genes: k141_176_48

86. Glucuronate isomerase (D-glucuronate) (GUI1), EC 5.3.1.12
   D-Glucuronate <-> D-Fructuronate  (cytosol)
   Genes: k141_55_2

87. 1-O-Methyl-Beta-D-glucuronidase (METGLCUR)
   H2O + 1-O-methyl-Beta-D-glucuronate -> D-Glucuronate + Methanol  (cytosol)
   Genes: k141_119_64

88. Alcohol dehydrogenase (methanol) (ALCD1), EC 1.1.1.244
   Methanol + Nicotinamide adenine dinucleotide <-> Formaldehyde + H+ + Nicotinamide adenine dinucleotide - reduced  (cytosol)
   Genes: k141_143_14

89. D-mannonate hydrolyase (MNNH), EC 4.2.1.8
   D-Mannonate -> 2-Dehydro-3-deoxy-D-gluconate + H2O  (cytosol)
   Genes: k141_131_4 or k141_5_7

90. 2-Oxobutanoate formate lyase (OBTFL), EC 2.3.1.54
   2-Oxobutanoate + Coenzyme A -> Formate + Propanoyl-CoA  (cytosol)
   Genes: k141_269_10 or k141_280_13 or (k141_280_13 and k141_280_14)

91. Phosphomannomutase (PMANM), EC 5.4.2.8
   D-Mannose 1-phosphate <-> D-Mannose 6-phosphate  (cytosol)
   Genes: k141_110_1 or k141_132_4 or k141_239_34

92. Mannose 6-phosphate phosphatase (MN6PP)
   H2O + D-Mannose 6-phosphate -> D-Mannose + Phosphate  (cytosol)
   Genes: k141_231_17 or k141_275_38

93. Hexokinase (D-mannose:ATP) (HEX4), EC 2.7.1.1, 2.7.1.7
   ATP + D-Mannose -> ADP + H+ + D-Mannose 6-phosphate  (cytosol)
   Genes: k141_115_4 or k141_151_21

94. Phosphopentomutase (PPM), EC 5.4.2.2, 5.4.2.7
   Alpha-D-Ribose 1-phosphate <-> Alpha-D-Ribose 5-phosphate  (cytosol)
   Genes: k141_110_1 or k141_132_4

95. Ribose 5-phosphate phosphatase (R5PP)
   H2O + Alpha-D-Ribose 5-phosphate -> Phosphate + D-Ribose  (cytosol)
   Genes: k141_231_17 or k141_275_38

96. Ribokinase (RBK), EC 2.7.1.15
   ATP + D-Ribose -> ADP + H+ + Alpha-D-Ribose 5-phosphate  (cytosol)
   Genes: k141_276_2

97. Ribose 5-phosphate phosphatase (R5PPpp)
   H2O + Alpha-D-Ribose 5-phosphate -> Phosphate + D-Ribose  (periplasm)
   Genes: k141_92_83

98. L-rhamnose isomerase (RMI), EC 5.3.1.14
   L-Rhamnose <-> L-Rhamnulose  (cytosol)
   Genes: k141_143_17

99. Rhamnulokinase (RMK), EC 2.7.1.5
   ATP + L-Rhamnulose -> ADP + H+ + L-Rhamnulose 1-phosphate  (cytosol)
   Genes: k141_143_18

100. Sucrose hydrolyzing enzyme (SUCR), EC 2.4.1.10, 2.4.1.4, 2.4.1.9, 3.2.1.10, 3.2.1.20, 3.2.1.26, 3.2.1.48
   H2O + Sucrose -> D-Fructose + D-Glucose  (cytosol)
   Genes: k141_189_13 or k141_253_45

101. Trehalose-6-phosphate hydrolase (TRE6PH), EC 3.2.1.122, 3.2.1.93
   H2O + Alpha,alpha'-Trehalose 6-phosphate -> D-Glucose 6-phosphate + D-Glucose  (cytosol)
   Genes: k141_253_39 or k141_88_6

102. Trehalose-phosphatase (TRE6PP), EC 3.1.3.12
   H2O + Alpha,alpha'-Trehalose 6-phosphate -> Phosphate + Trehalose  (cytosol)
   Genes: k141_253_51

103. Maltose trehalose isomerase (MTI), EC 5.4.99.16
   Trehalose <-> Maltose  (cytosol)
   Genes: k141_253_39 or k141_88_6

104. Amylomaltase (maltotriose) (AMALT1), EC 2.4.1.25
   Maltose + Maltotriose -> D-Glucose + Maltotetraose  (cytosol)
   Genes: k141_195_17

105. Amylomaltase (maltotetraose) (AMALT2), EC 2.4.1.25
   Maltose + Maltotetraose -> D-Glucose + Maltopentaose  (cytosol)
   Genes: k141_195_17

106. Amylomaltase (maltopentaose) (AMALT3), EC 2.4.1.25
   Maltose + Maltopentaose -> D-Glucose + Maltohexaose  (cytosol)
   Genes: k141_195_17

107. Amylomaltase (maltohexaose) (AMALT4), EC 2.4.1.25
   Maltose + Maltohexaose -> D-Glucose + Maltoheptaose  (cytosol)
   Genes: k141_195_17

108. Maltodextrin glucosidase (maltoheptaose) (MLTG5), EC 3.2.1.20
   H2O + Maltoheptaose -> D-Glucose + Maltohexaose  (cytosol)
   Genes: k141_225_9 or k141_253_45

109. Maltodextrin glucosidase (maltohexaose) (MLTG4), EC 3.2.1.20
   H2O + Maltohexaose -> D-Glucose + Maltopentaose  (cytosol)
   Genes: k141_225_9 or k141_253_45

110. Maltodextrin glucosidase (maltopentaose) (MLTG3), EC 3.2.1.20, 3.2.1.74
   H2O + Maltopentaose -> D-Glucose + Maltotetraose  (cytosol)
   Genes: k141_225_9 or k141_253_45

111. Maltodextrin glucosidase (maltotetraose) (MLTG2)
   H2O + Maltotetraose -> D-Glucose + Maltotriose  (cytosol)
   Genes: k141_225_9 or k141_253_39 or k141_253_45

112. Maltodextrin glucosidase (maltotriose) (MLTG1), EC 3.2.1.20
   H2O + Maltotriose -> D-Glucose + Maltose  (cytosol)
   Genes: k141_185_13 or k141_225_9 or k141_253_39 or k141_253_45

113. Maltodextrin phosphorylase (maltopentaose) (MLTP1), EC 2.4.1.1
   Maltopentaose + Phosphate <-> D-Glucose 1-phosphate + Maltotetraose  (cytosol)
   Genes: k141_137_118

114. Maltodextrin phosphorylase (maltohexaose) (MLTP2), EC 2.4.1.1
   Maltohexaose + Phosphate <-> D-Glucose 1-phosphate + Maltopentaose  (cytosol)
   Genes: k141_137_118

115. Maltodextrin phosphorylase (maltoheptaose) (MLTP3), EC 2.4.1.1
   Maltoheptaose + Phosphate <-> D-Glucose 1-phosphate + Maltohexaose  (cytosol)
   Genes: k141_137_118

116. UDPglucose 4-epimerase (UDPG4E), EC 5.1.3.2
   UDPglucose <-> UDPgalactose  (cytosol)
   Genes: k141_19_16 or k141_239_1 or k141_239_44 or k141_269_14 or k141_86_48

117. UDPglucose pyrophosphohydrolase (UDPGPpp), EC 3.6.1.45, 3.6.1.8, 3.6.1.9
   H2O + UDPglucose -> D-Glucose 1-phosphate + 2 H+ + UMP  (periplasm)
   Genes: k141_114_17

118. Acyl-CoA dehydrogenase (pentanoyl-CoA) (VCOAD)
   Flavin adenine dinucleotide oxidized + Pentanoyl-CoA <-> Flavin adenine dinucleotide reduced + Pent-2-enoyl-CoA  (cytosol)
   Genes: k141_220_46

119. Xylose isomerase (XYLI1), EC 5.3.1.5
   D-Xylose <-> D-Xylulose  (cytosol)
   Genes: k141_268_3

120. Xylulokinase (XYLK), EC 2.7.1.17
   ATP + D-Xylulose -> ADP + H+ + D-Xylulose 5-phosphate  (cytosol)
   Genes: k141_268_4 or k141_33_41

121. Phenylacetate-CoA ligase (PACCOAL), EC 6.2.1.30
   ATP + Coenzyme A + Phenylacetic acid -> AMP + Phenylacetyl-CoA + Diphosphate  (cytosol)
   Genes: k141_149_2

122. Phenylacetyl-CoA thioesterase (PACOAT)
   H2O + Phenylacetyl-CoA -> Coenzyme A + H+ + Phenylacetic acid  (cytosol)